One subsystem of . (ModelSEED/MicrobiomeNotebooks), a genome-scale metabolic model of Anaerostipes caccae L1-92: 16 reactions and 48 genes.
The model file names no subsystems; reactions are grouped by the subsystem or pathway that their identifiers have in BiGG, VMH, KEGG or MetaCyc, so a group may be only a fragment of its pathway.

1. ATP:oxaloacetate carboxy-lyase (transphosphorylating;phosphoenolpyruvate-forming), EC 4.1.1.49
   ATP + Oxaloacetate => ADP + CO2 + Phosphoenolpyruvate  (cytosol)
   Genes: KCEMEB_00520

2. ATP:pyruvate 2-O-phosphotransferase, EC 2.7.1.40
   ADP + Phosphoenolpyruvate + H+ => ATP + Pyruvate  (cytosol)
   Genes: KCEMEB_11285

3. (S)-Lactate:NAD+ oxidoreductase, EC 1.1.1.27
   NAD + L-Lactate <=> NADH + Pyruvate + H+  (cytosol)
   Genes: KCEMEB_09160 or KCEMEB_10555 or KCEMEB_11920 or KCEMEB_09160

4. pyruvate:thiamin diphosphate acetaldehydetransferase (decarboxylating), EC 1.2.4.1, 2.2.1.6, 4.1.1.1
   Pyruvate + TPP + H+ => CO2 + 2-Hydroxyethyl-ThPP  (cytosol)
   Genes: KCEMEB_09335 or KCEMEB_10775 or KCEMEB_07430 or KCEMEB_10160 or KCEMEB_10780

5. 2-phospho-D-glycerate hydro-lyase (phosphoenolpyruvate-forming), EC 4.2.1.11
   2-Phospho-D-glycerate <=> H2O + Phosphoenolpyruvate  (cytosol)
   Genes: KCEMEB_05225 or KCEMEB_06910 or KCEMEB_09265

6. D-Glyceraldehyde-3-phosphate:NAD+ oxidoreductase(phosphorylating), EC 1.2.1.12, 1.2.1.59
   NAD + Phosphate + Glyceraldehyde3-phosphate <=> NADH + H+ + 1,3-Bisphospho-D-glycerate  (cytosol)
   Genes: KCEMEB_06885

7. ATP:3-phospho-D-glycerate 1-phosphotransferase, EC 2.7.2.3
   ATP + 3-Phosphoglycerate <=> ADP + 1,3-Bisphospho-D-glycerate  (cytosol)
   Genes: KCEMEB_06890

8. D-glyceraldehyde-3-phosphate aldose-ketose-isomerase, EC 5.3.1.1
   Glyceraldehyde3-phosphate <=> Glycerone-phosphate  (cytosol)
   Genes: KCEMEB_05730 or KCEMEB_06895 or KCEMEB_14305 or KCEMEB_16470

9. acetyl-CoA:enzyme N6-(dihydrolipoyl)lysine S-acetyltransferase, EC 2.3.1.12
   CoA + S-Acetyldihydrolipoamide => Acetyl-CoA + Dihydrolipoamide  (cytosol)
   Genes: KCEMEB_09020

10. 2-Phospho-D-glycerate 2,3-phosphomutase, EC 5.4.2.1, 5.4.2.11, 5.4.2.12
   2-Phospho-D-glycerate <=> 3-Phosphoglycerate  (cytosol)
   Genes: KCEMEB_06905

11. Ethanol:NAD+ oxidoreductase, EC 1.1.1.1, 1.1.1.71
   NAD + Ethanol <=> NADH + H+ + Acetaldehyde  (cytosol)
   Genes: KCEMEB_00560 or KCEMEB_00760 or KCEMEB_01065 or KCEMEB_01940 or KCEMEB_01945 or KCEMEB_01970 or KCEMEB_03320 or KCEMEB_03445 or KCEMEB_03575 or KCEMEB_05835 or KCEMEB_06785 or KCEMEB_08510 or KCEMEB_09025 or KCEMEB_09540 or KCEMEB_10605 or KCEMEB_10630 or KCEMEB_12100 or KCEMEB_13480 or KCEMEB_14270 or KCEMEB_16965 or KCEMEB_01065

12. Acetaldehyde:NAD+ oxidoreductase, EC 1.2.1.3, 1.2.1.5
   H2O + NAD + Acetaldehyde => NADH + Acetate + 2 H+  (cytosol)
   Genes: KCEMEB_08895 or KCEMEB_09260

13. alpha-D-Glucose 1-phosphate 1,6-phosphomutase, EC 5.4.2.2, 5.4.2.5
   D-glucose-6-phosphate => Glucose-1-phosphate  (cytosol)
   Genes: KCEMEB_17330

14. D-glucose 1-epimerase, EC 5.1.3.3
   D-Glucose <=> beta-D-Glucose  (cytosol)
   Genes: KCEMEB_03985 or KCEMEB_04575 or KCEMEB_12180

15. ATP:alpha-D-glucose 6-phosphotransferase, EC 2.7.1.1, 2.7.1.2
   ATP + ALPHA-D-GLUCOSE <=> ADP + H+ + 6-O-phosphonato-alpha-D-glucopyranose  (cytosol)
   Genes: KCEMEB_14075

16. phosphoglucose mutase, EC 5.4.2.2
   6-O-phosphonato-alpha-D-glucopyranose => Glucose-1-phosphate  (cytosol)
   Genes: KCEMEB_17330

Genes: KCEMEB_00520, KCEMEB_11285, KCEMEB_06885, KCEMEB_08895, KCEMEB_09260, KCEMEB_09160, KCEMEB_10555, KCEMEB_11920, KCEMEB_05730, KCEMEB_06895, KCEMEB_14305, KCEMEB_16470, KCEMEB_09020, KCEMEB_06890, KCEMEB_06905, KCEMEB_00560, KCEMEB_00760, KCEMEB_01065, KCEMEB_01940, KCEMEB_01945, KCEMEB_01970, KCEMEB_03320, KCEMEB_03445, KCEMEB_03575, KCEMEB_05835, KCEMEB_06785, KCEMEB_08510, KCEMEB_09025, KCEMEB_09540, KCEMEB_10605, KCEMEB_10630, KCEMEB_12100, KCEMEB_13480, KCEMEB_14270, KCEMEB_16965, KCEMEB_09335, KCEMEB_10775, KCEMEB_07430, KCEMEB_10160, KCEMEB_10780, KCEMEB_05225, KCEMEB_06910, KCEMEB_09265, KCEMEB_17330, KCEMEB_03985, KCEMEB_04575, KCEMEB_12180, KCEMEB_14075

Subsystem: Glycolysis / Gluconeogenesis